blankName (saracardoso/Metabolic_Models): Fatty acid activation (cytosolic)
Organism: Homo sapiens
67 reactions and 17 genes.

1. MAR00156, EC 6.2.1.2
   AMP + butyryl-CoA + PPi <-> ATP + butyrate + CoA  (cytosol)
   Genes: ACSM3 or ACSM2B or ACSM1 or ACSM5 or ACSM2A or ACSM4

2. MAR00165, EC 6.2.1.2
   AMP + pentanoyl-CoA + PPi <-> ATP + CoA + valeric acid  (cytosol)
   Genes: ACSM3 or ACSM2B or ACSM1 or ACSM5 or ACSM2A or ACSM4

3. MAR00168, EC 6.2.1.2
   AMP + hexanoyl-CoA + PPi <-> ATP + CoA + hexanoic acid  (cytosol)
   Genes: ACSM3 or ACSM2B or ACSM1 or ACSM5 or ACSM2A or ACSM4

4. MAR00171, EC 6.2.1.2
   AMP + heptanoyl-CoA + PPi -> ATP + CoA + heptylic acid  (cytosol)
   Genes: ACSM3 or ACSM2B or ACSM1 or ACSM5 or ACSM2A or ACSM4 Closed in the default model.

5. MAR00174, EC 6.2.1.2
   AMP + octanoyl-CoA + PPi <-> ATP + CoA + octanoic acid  (cytosol)
   Genes: ACSM3 or ACSM2B or ACSM1 or ACSM5 or ACSM2A or ACSM4

6. MAR00177, EC 6.2.1.2
   AMP + nonanoyl-CoA + PPi <-> ATP + CoA + nonanoic acid  (cytosol)
   Genes: ACSM3 or ACSM2B or ACSM1 or ACSM5 or ACSM2A or ACSM4

7. MAR00180, EC 6.2.1.2
   AMP + decanoyl-CoA + PPi <-> ATP + CoA + decanoic acid  (cytosol)
   Genes: ACSM3 or ACSM2B or ACSM1 or ACSM5 or ACSM2A or ACSM4

8. MAR00184, EC 6.2.1.2
   AMP + PPi + undecanoyl-CoA -> ATP + CoA + undecylic acid  (cytosol)
   Genes: ACSM3 or ACSM2B or ACSM1 or ACSM5 or ACSM2A or ACSM4 Closed in the default model.

9. MAR00188, EC 6.2.1.3
   AMP + lauroyl-CoA + PPi -> ATP + CoA + lauric acid  (cytosol)
   Genes: ACSL4 or ACSBG1 or ACSL3 or ACSBG2 or SLC27A2 or ACSL1 or ACSL6 or ACSL5 or MEIKIN Closed in the default model.

10. MAR00192, EC 6.2.1.3
   AMP + PPi + tridecanoyl-CoA <-> ATP + CoA + tridecylic acid  (cytosol)
   Genes: ACSL4 or ACSBG1 or ACSL3 or ACSBG2 or SLC27A2 or ACSL1 or ACSL6 or ACSL5 or MEIKIN

11. MAR00196, EC 6.2.1.3
   AMP + myristoyl-CoA + PPi <-> ATP + CoA + myristic acid  (cytosol)
   Genes: ACSL4 or ACSBG1 or ACSL3 or ACSBG2 or SLC27A2 or ACSL1 or ACSL6 or ACSL5 or MEIKIN

12. MAR00200, EC 6.2.1.3
   (9E)-tetradecenoic acid + ATP + CoA <-> (9E)-tetradecenoyl-CoA + AMP + PPi  (cytosol)
   Genes: ACSL4 or ACSBG1 or ACSL3 or ACSBG2 or SLC27A2 or ACSL1 or ACSL6 or ACSL5 or MEIKIN

13. MAR00204, EC 6.2.1.3
   (7Z)-tetradecenoic acid + ATP + CoA <-> (7Z)-tetradecenoyl-CoA + AMP + PPi  (cytosol)
   Genes: ACSL4 or ACSBG1 or ACSL3 or ACSBG2 or SLC27A2 or ACSL1 or ACSL6 or ACSL5 or MEIKIN

14. MAR00209, EC 6.2.1.3
   5-tetradecenoyl-CoA + AMP + PPi <-> ATP + CoA + physeteric acid  (cytosol)
   Genes: ACSL4 or ACSBG1 or ACSL3 or ACSBG2 or SLC27A2 or ACSL1 or ACSL6 or ACSL5 or MEIKIN

15. MAR00213, EC 6.2.1.3
   AMP + pentadecanoyl-CoA + PPi <-> ATP + CoA + pentadecylic acid  (cytosol)
   Genes: ACSL4 or ACSBG1 or ACSL3 or ACSBG2 or SLC27A2 or ACSL1 or ACSL6 or ACSL5 or MEIKIN

16. MAR00217, EC 6.2.1.3
   AMP + palmitoyl-CoA + PPi <-> ATP + CoA + palmitate  (cytosol)
   Genes: ACSL4 or ACSBG1 or ACSL3 or ACSBG2 or SLC27A2 or ACSL1 or ACSL6 or ACSL5 or MEIKIN
   Evidence: PMID 8584017, 10548543, 17379924, 17681178, 10548543

17. MAR00226, EC 6.2.1.3
   AMP + palmitoleoyl-CoA + PPi -> ATP + CoA + palmitolate  (cytosol)
   Genes: ACSL4 or ACSBG1 or ACSL3 or ACSBG2 or SLC27A2 or ACSL1 or ACSL6 or ACSL5 or MEIKIN
   Evidence: PMID 8584017, 9784915, 10479480 Closed in the default model.

18. MAR00233, EC 6.2.1.3
   7-hexadecenoyl-CoA + AMP + PPi <-> 7-palmitoleic acid + ATP + CoA  (cytosol)
   Genes: ACSL4 or ACSBG1 or ACSL3 or ACSBG2 or SLC27A2 or ACSL1 or ACSL6 or ACSL5 or MEIKIN

19. MAR00237, EC 6.2.1.3
   AMP + heptadecanoyl-CoA + PPi <-> ATP + CoA + margaric acid  (cytosol)
   Genes: ACSL4 or ACSBG1 or ACSL3 or ACSBG2 or SLC27A2 or ACSL1 or ACSL6 or ACSL5 or MEIKIN

20. MAR00241, EC 6.2.1.3
   (10Z)-heptadecenoic acid + ATP + CoA <-> (10Z)-heptadecenoyl-CoA + AMP + PPi  (cytosol)
   Genes: ACSL4 or ACSBG1 or ACSL3 or ACSBG2 or SLC27A2 or ACSL1 or ACSL6 or ACSL5 or MEIKIN

21. MAR00245, EC 6.2.1.3
   9-heptadecenoyl-CoA + AMP + PPi <-> 9-heptadecylenic acid + ATP + CoA  (cytosol)
   Genes: ACSL4 or ACSBG1 or ACSL3 or ACSBG2 or SLC27A2 or ACSL1 or ACSL6 or ACSL5 or MEIKIN

22. MAR00249, EC 6.2.1.3
   AMP + PPi + stearoyl-CoA <-> ATP + CoA + stearate  (cytosol)
   Genes: ACSL4 or ACSBG1 or ACOT2 or ACSL3 or ACSBG2 or SLC27A2 or ACSL1 or ACSL6 or ACOT4 or ACSL5 or MEIKIN
   Evidence: PMID 8584017

23. MAR00255, EC 6.2.1.3
   (13Z)-octadecenoic acid + ATP + CoA <-> (13Z)-octadecenoyl-CoA + AMP + PPi  (cytosol)
   Genes: ACSL4 or ACSBG1 or ACSL3 or ACSBG2 or SLC27A2 or ACSL1 or ACSL6 or ACSL5 or MEIKIN

24. MAR00271, EC 6.2.1.3
   (13Z)-octadecenoyl-CoA + AMP + PPi <-> (7Z)-octadecenoic acid + ATP + CoA  (cytosol)
   Genes: ACSL4 or ACSBG1 or ACSL3 or ACSBG2 or SLC27A2 or ACSL1 or ACSL6 or ACSL5 or MEIKIN

25. MAR00259, EC 6.2.1.3
   AMP + cis-vaccenoyl-CoA + PPi <-> ATP + cis-vaccenic acid + CoA  (cytosol)
   Genes: ACSL4 or ACSBG1 or ACSL3 or ACSBG2 or SLC27A2 or ACSL1 or ACSL6 or ACSL5 or MEIKIN

26. MAR00263, EC 6.2.1.3
   ATP + CoA + oleate -> AMP + oleoyl-CoA + PPi  (cytosol)
   Genes: ACSL4 or ACSBG1 or ACSL3 or ACSBG2 or SLC27A2 or ACSL1 or ACSL6 or ACSL5 or MEIKIN
   Evidence: PMID 8584017

27. MAR00267, EC 6.2.1.3
   (9E)-octadecenoyl-CoA + AMP + PPi -> ATP + CoA + elaidate  (cytosol)
   Genes: ACSL4 or ACSBG1 or ACSL3 or ACSBG2 or SLC27A2 or ACSL1 or ACSL6 or ACSL5 or MEIKIN Closed in the default model.

28. MAR00275, EC 6.2.1.3
   (6Z,9Z)-octadecadienoic acid + ATP + CoA <-> (6Z,9Z)-octadecadienoyl-CoA + AMP + PPi  (cytosol)
   Genes: ACSL4 or ACSBG1 or ACSL3 or ACSBG2 or SLC27A2 or ACSL1 or ACSL6 or ACSL5 or MEIKIN

29. MAR00279, EC 6.2.1.3
   AMP + nonadecanoyl-CoA + PPi <-> ATP + CoA + nonadecylic acid  (cytosol)
   Genes: ACSL4 or ACSBG1 or ACSL3 or ACSBG2 or SLC27A2 or ACSL1 or ACSL6 or ACSL5 or MEIKIN

30. MAR00283, EC 6.2.1.3
   AMP + eicosanoyl-CoA + PPi <-> ATP + CoA + eicosanoate  (cytosol)
   Genes: ACSL4 or ACSBG1 or ACSL3 or ACSBG2 or SLC27A2 or ACSL1 or ACSL6 or ACSL5 or MEIKIN

31. MAR00289, EC 6.2.1.3
   (13Z)-eicosenoic acid + ATP + CoA <-> (13Z)-eicosenoyl-CoA + AMP + PPi  (cytosol)
   Genes: ACSL4 or ACSBG1 or ACSL3 or ACSBG2 or SLC27A2 or ACSL1 or ACSL6 or ACSL5 or MEIKIN

32. MAR00293, EC 6.2.1.3
   (11Z)-eicosenoyl-CoA + AMP + PPi <-> ATP + cis-gondoic acid + CoA  (cytosol)
   Genes: ACSL4 or ACSBG1 or ACSL3 or ACSBG2 or SLC27A2 or ACSL1 or ACSL6 or ACSL5 or MEIKIN

33. MAR00297, EC 6.2.1.3
   9-eicosenoic acid + ATP + CoA <-> 9-eicosenoyl-CoA + AMP + PPi  (cytosol)
   Genes: ACSL4 or ACSBG1 or ACSL3 or ACSBG2 or SLC27A2 or ACSL1 or ACSL6 or ACSL5 or MEIKIN

34. MAR00301, EC 6.2.1.3
   (8Z,11Z)-eicosadienoyl-CoA + AMP + PPi <-> 8,11-eicosadienoic acid + ATP + CoA  (cytosol)
   Genes: ACSL4 or ACSBG1 or ACSL3 or ACSBG2 or SLC27A2 or ACSL1 or ACSL6 or ACSL5 or MEIKIN

35. MAR00305, EC 6.2.1.3
   (5Z,8Z,11Z)-eicosatrienoyl-CoA + AMP + PPi <-> ATP + CoA + mead acid  (cytosol)
   Genes: ACSL4 or ACSBG1 or ACSL3 or ACSBG2 or SLC27A2 or ACSL1 or ACSL6 or ACSL5 or MEIKIN

36. MAR00309, EC 6.2.1.3
   AMP + heneicosanoyl-CoA + PPi <-> ATP + CoA + henicosanoic acid  (cytosol)
   Genes: ACSL4 or ACSBG1 or ACSL3 or ACSBG2 or SLC27A2 or ACSL1 or ACSL6 or ACSL5 or MEIKIN

37. MAR00313, EC 6.2.1.3
   AMP + docosanoyl-CoA + PPi <-> ATP + behenic acid + CoA  (cytosol)
   Genes: ACSL4 or ACSBG1 or ACSL3 or ACSBG2 or SLC27A2 or ACSL1 or ACSL6 or ACSL5 or MEIKIN

38. MAR00319, EC 6.2.1.3
   (13Z)-docosenoyl-CoA + AMP + PPi <-> ATP + cis-erucic acid + CoA  (cytosol)
   Genes: ACSL4 or ACSBG1 or ACSL3 or ACSBG2 or SLC27A2 or ACSL1 or ACSL6 or ACSL5 or MEIKIN

39. MAR00323, EC 6.2.1.3
   (11Z)-docosenoyl-CoA + AMP + PPi <-> ATP + cis-cetoleic acid + CoA  (cytosol)
   Genes: ACSL4 or ACSBG1 or ACSL3 or ACSBG2 or SLC27A2 or ACSL1 or ACSL6 or ACSL5 or MEIKIN

40. MAR00327, EC 6.2.1.3
   AMP + PPi + tricosanoyl-CoA <-> ATP + CoA + tricosanoic acid  (cytosol)
   Genes: ACSL4 or ACSBG1 or ACSL3 or ACSBG2 or SLC27A2 or ACSL1 or ACSL6 or ACSL5 or MEIKIN

41. MAR00331, EC 6.2.1.3
   AMP + PPi + tetracosanoyl-CoA <-> ATP + CoA + lignocerate  (cytosol)
   Genes: ACSL4 or ACSBG1 or ACSL3 or ACSBG2 or SLC27A2 or ACSL1 or ACSL6 or ACSL5 or MEIKIN

42. MAR00337, EC 6.2.1.3
   (15Z)-tetracosenoyl-CoA + AMP + PPi <-> ATP + CoA + nervonic acid  (cytosol)
   Genes: ACSL4 or ACSBG1 or ACSL3 or ACSBG2 or SLC27A2 or ACSL1 or ACSL6 or ACSL5 or MEIKIN

43. MAR00341, EC 6.2.1.3
   AMP + hexacosanoyl-CoA + PPi <-> ATP + cerotic acid + CoA  (cytosol)
   Genes: ACSL4 or ACSBG1 or ACSL3 or ACSBG2 or SLC27A2 or ACSL1 or ACSL6 or ACSL5 or MEIKIN

44. MAR00345, EC 6.2.1.3
   AMP + hexacosenoyl-CoA + PPi <-> ATP + CoA + ximenic acid  (cytosol)
   Genes: ACSL4 or ACSBG1 or ACSL3 or ACSBG2 or SLC27A2 or ACSL1 or ACSL6 or ACSL5 or MEIKIN

45. MAR00349, EC 6.2.1.3
   AMP + linolenoyl-CoA + PPi <-> ATP + CoA + linolenate  (cytosol)
   Genes: ACSL4 or ACSBG1 or ACSL3 or ACSBG2 or SLC27A2 or ACSL1 or ACSL6 or ACSL5 or MEIKIN

46. MAR00353, EC 6.2.1.3
   (6Z,9Z,12Z,15Z)-octadecatetraenoyl-CoA + AMP + PPi <-> ATP + CoA + stearidonic acid  (cytosol)
   Genes: ACSL4 or ACSBG1 or ACSL3 or ACSBG2 or SLC27A2 or ACSL1 or ACSL6 or ACSL5 or MEIKIN

47. MAR00357, EC 6.2.1.3
   (8Z,11Z,14Z,17Z)-eicosatetraenoyl-CoA + AMP + PPi <-> ATP + CoA + omega-3-arachidonic acid  (cytosol)
   Genes: ACSL4 or ACSBG1 or ACSL3 or ACSBG2 or SLC27A2 or ACSL1 or ACSL6 or ACSL5 or MEIKIN

48. MAR00361, EC 6.2.1.3
   (5Z,8Z,11Z,14Z,17Z)-eicosapentaenoyl-CoA + AMP + PPi <-> ATP + CoA + EPA  (cytosol)
   Genes: ACSL4 or ACSBG1 or ACSL3 or ACSBG2 or SLC27A2 or ACSL1 or ACSL6 or ACSL5 or MEIKIN
   Evidence: PMID 10479480, 9784915, 10479480, 9784915

49. MAR00365, EC 6.2.1.3
   (7Z,10Z,13Z,16Z,19Z)-docosapentaenoyl-CoA + AMP + PPi <-> ATP + CoA + DPA  (cytosol)
   Genes: ACSL4 or ACSBG1 or ACSL3 or ACSBG2 or SLC27A2 or ACSL1 or ACSL6 or ACSL5 or MEIKIN

50. MAR00369, EC 6.2.1.3
   (9Z,12Z,15Z,18Z,21Z)-TPA + ATP + CoA <-> (9Z,12Z,15Z,18Z,21Z)-tetracosapentaenoyl-CoA + AMP + PPi  (cytosol)
   Genes: ACSL4 or ACSBG1 or ACSL3 or ACSBG2 or SLC27A2 or ACSL1 or ACSL6 or ACSL5 or MEIKIN

51. MAR00373, EC 6.2.1.3
   (6Z,9Z,12Z,15Z,18Z,21Z)-THA + ATP + CoA <-> (6Z,9Z,12Z,15Z,18Z,21Z)-tetracosahexaenoyl-CoA + AMP + PPi  (cytosol)
   Genes: ACSL4 or ACSBG1 or ACSL3 or ACSBG2 or SLC27A2 or ACSL1 or ACSL6 or ACSL5 or MEIKIN
   Evidence: PMID 9784915, 9784915

52. MAR00377, EC 6.2.1.3
   (4Z,7Z,10Z,13Z,16Z,19Z)-docosahexaenoyl-CoA + AMP + PPi <-> ATP + CoA + DHA  (cytosol)
   Genes: ACSL4 or ACSBG1 or ACSL3 or ACSBG2 or SLC27A2 or ACSL1 or ACSL6 or ACSL5 or MEIKIN

53. MAR00381, EC 6.2.1.3
   (11Z,14Z,17Z)-eicosatrienoic acid + ATP + CoA <-> (11Z,14Z,17Z)-eicosatrienoyl-CoA + AMP + PPi  (cytosol)
   Genes: ACSL4 or ACSBG1 or ACSL3 or ACSBG2 or SLC27A2 or ACSL1 or ACSL6 or ACSL5 or MEIKIN

54. MAR00385, EC 6.2.1.3
   13,16,19-docosatrienoic acid + ATP + CoA <-> 13,16,19-docosatrienoyl-CoA + AMP + PPi  (cytosol)
   Genes: ACSL4 or ACSBG1 or ACSL3 or ACSBG2 or SLC27A2 or ACSL1 or ACSL6 or ACSL5 or MEIKIN

55. MAR00389, EC 6.2.1.3
   10,13,16,19-docosatetraenoic acid + ATP + CoA <-> 10,13,16,19-docosatetraenoyl-CoA + AMP + PPi  (cytosol)
   Genes: ACSL4 or ACSBG1 or ACSL3 or ACSBG2 or SLC27A2 or ACSL1 or ACSL6 or ACSL5 or MEIKIN

56. MAR00393, EC 6.2.1.3
   12,15,18,21-tetracosatetraenoic acid + ATP + CoA <-> 12,15,18,21-tetracosatetraenoyl-CoA + AMP + PPi  (cytosol)
   Genes: ACSL4 or ACSBG1 or ACSL3 or ACSBG2 or SLC27A2 or ACSL1 or ACSL6 or ACSL5 or MEIKIN

57. MAR00397, EC 6.2.1.3
   AMP + linoleoyl-CoA + PPi -> ATP + CoA + linoleate  (cytosol)
   Genes: ACSL4 or ACSBG1 or ACSL3 or ACSBG2 or SLC27A2 or ACSL1 or ACSL6 or ACSL5 or MEIKIN
   Evidence: PMID 8584017 Closed in the default model.

58. MAR00401, EC 6.2.1.3
   AMP + gamma-linolenoyl-CoA + PPi <-> ATP + CoA + gamma-linolenate  (cytosol)
   Genes: ACSL4 or ACSBG1 or ACSL3 or ACSBG2 or SLC27A2 or ACSL1 or ACSL6 or ACSL5 or MEIKIN
   Evidence: PMID 8584017

59. MAR00405, EC 6.2.1.3
   AMP + dihomo-gamma-linolenoyl-CoA + PPi <-> ATP + CoA + dihomo-gamma-linolenate  (cytosol)
   Genes: ACSL4 or ACSBG1 or ACSL3 or ACSBG2 or SLC27A2 or ACSL1 or ACSL6 or ACSL5 or MEIKIN

60. MAR00409, EC 6.2.1.3
   AMP + arachidonyl-CoA + PPi -> arachidonate + ATP + CoA  (cytosol)
   Genes: ACSL4 or ACSBG1 or ACSL3 or ACSBG2 or SLC27A2 or ACSL1 or ACSL6 or ACSL5 or MEIKIN
   Evidence: PMID 8584017, 12525535, 11889465 Closed in the default model.

61. MAR00413, EC 6.2.1.3
   (7Z,10Z,13Z,16Z)-docosatetraenoyl-CoA + AMP + PPi <-> adrenic acid + ATP + CoA  (cytosol)
   Genes: ACSL4 or ACSBG1 or ACSL3 or ACSBG2 or SLC27A2 or ACSL1 or ACSL6 or ACSL5 or MEIKIN

62. MAR00417, EC 6.2.1.3
   (9Z,12Z,15Z,18Z)-TTA + ATP + CoA <-> (9Z,12Z,15Z,18Z)-tetracosatetraenoyl-CoA + AMP + PPi  (cytosol)
   Genes: ACSL4 or ACSBG1 or ACSL3 or ACSBG2 or SLC27A2 or ACSL1 or ACSL6 or ACSL5 or MEIKIN

63. MAR00421, EC 6.2.1.3
   (6Z,9Z,12Z,15Z,18Z)-TPA + ATP + CoA <-> (6Z,9Z,12Z,15Z,18Z)-tetracosapentaenoyl-CoA + AMP + PPi  (cytosol)
   Genes: ACSL4 or ACSBG1 or ACSL3 or ACSBG2 or SLC27A2 or ACSL1 or ACSL6 or ACSL5 or MEIKIN
   Evidence: PMID 10479480, 9784915, 10479480, 9784915

64. MAR00425, EC 6.2.1.3
   (4Z,7Z,10Z,13Z,16Z)-DPA + ATP + CoA <-> (4Z,7Z,10Z,13Z,16Z)-docosapentaenoyl-CoA + AMP + PPi  (cytosol)
   Genes: ACSL4 or ACSBG1 or ACSL3 or ACSBG2 or SLC27A2 or ACSL1 or ACSL6 or ACSL5 or MEIKIN

65. MAR00429, EC 6.2.1.3
   (11Z,14Z)-eicosadienoic acid + ATP + CoA <-> (11Z,14Z)-eicosadienoyl-CoA + AMP + PPi  (cytosol)
   Genes: ACSL4 or ACSBG1 or ACSL3 or ACSBG2 or SLC27A2 or ACSL1 or ACSL6 or ACSL5 or MEIKIN

66. MAR00433, EC 6.2.1.3
   (13Z,16Z)-docosadienoic acid + ATP + CoA <-> (13Z,16Z)-docosadienoyl-CoA + AMP + PPi  (cytosol)
   Genes: ACSL4 or ACSBG1 or ACSL3 or ACSBG2 or SLC27A2 or ACSL1 or ACSL6 or ACSL5 or MEIKIN

67. MAR00437, EC 6.2.1.3
   10,13,16-docosatrienoyl-CoA + AMP + PPi <-> 10,13,16-docosatriynoic acid + ATP + CoA  (cytosol)
   Genes: ACSL4 or ACSBG1 or ACSL3 or ACSBG2 or SLC27A2 or ACSL1 or ACSL6 or ACSL5 or MEIKIN

Genes: ACSM3, ACSM2B, ACSM1, ACSM5, ACSM2A, ACSM4, ACSL4, ACSBG1, ACSL3, ACSBG2, SLC27A2, ACSL1, ACSL6, ACSL5, MEIKIN, ACOT2, ACOT4